One subsystem of AGORA2 Lactobacillus reuteri ERR2221127, a genome-scale metabolic model of Lactobacillus reuteri ERR2221127, version 2.01: 107 reactions and 6 genes.
Reactions are grouped by the subsystem they have in other AGORA2 strains.

reaction | equation | compartment | EC | gene rule | PMID
2-methylpropionyl-ACPmalonyl-[acyl-carrier-protein] C-acyltransferase (decarboxylating) | 2-methylpropionyl-ACP,isobutyryl-ACP + proton + Malonyl-[acyl-carrier protein] -> 4-methyl-3-oxo-pentanoyl-ACP + acyl carrier protein + Carbon dioxide | cytoplasm | 2.3.1.41 | ERR2221127.contigs.RAST.CDS.125 and ERR2221127.contigs.RAST.CDS.121 | -
4-methyl-3-oxo-pentanoyl-ACPNADP+ oxidoreductase | 4-methyl-3-oxo-pentanoyl-ACP + proton + Nicotinamide adenine dinucleotide phosphate - reduced <-> 4-methyl-3-hydroxy-pentanoyl-ACP + Nicotinamide adenine dinucleotide phosphate | cytoplasm | 1.1.1.100 | ERR2221127.contigs.RAST.CDS.122 or ERR2221127.contigs.RAST.CDS.214 | -
3-methylbutanoyl-ACPmalonyl-[acyl-carrier-protein] C-acyltransferase (decarboxylating) | 3-methylbutanoyl-ACP,isovaleryl-ACP + proton + Malonyl-[acyl-carrier protein] -> 5-methyl-3-oxo-hexanoyl-ACP + acyl carrier protein + Carbon dioxide | cytoplasm | 2.3.1.41 | ERR2221127.contigs.RAST.CDS.125 and ERR2221127.contigs.RAST.CDS.121 | -
5-methyl-3-oxo-hexanoyl-ACPNADP+ oxidoreductase | 5-methyl-3-oxo-hexanoyl-ACP + proton + Nicotinamide adenine dinucleotide phosphate - reduced <-> 5-methyl-3-hydroxy-hexanoyl-ACP + Nicotinamide adenine dinucleotide phosphate | cytoplasm | 1.1.1.100 | ERR2221127.contigs.RAST.CDS.122 or ERR2221127.contigs.RAST.CDS.214 | -
5-methyl-3-hydroxy-hexanoyl-ACP hydro-lyase | 5-methyl-3-hydroxy-hexanoyl-ACP -> 5-methyl-trans-hex-2-enoyl-ACP + Water | cytoplasm | 4.2.1.59 | - | -
5-methyl-trans-hex-2-enoyl-ACPNAD+ oxidoreductase (A-specific) | 5-methyl-trans-hex-2-enoyl-ACP + proton + Nicotinamide adenine dinucleotide - reduced -> 5-methyl-hexanoyl-ACP + Nicotinamide adenine dinucleotide | cytoplasm | 1.3.1.9 | ERR2221127.contigs.RAST.CDS.115 | -
5-methyl-hexanoyl-ACPmalonyl-[acyl-carrier-protein] C-acyltransferase (decarboxylating) | 5-methyl-hexanoyl-ACP + proton + Malonyl-[acyl-carrier protein] -> 7-methyl-3-oxo-octanoyl-ACP + acyl carrier protein + Carbon dioxide | cytoplasm | 2.3.1.41 | ERR2221127.contigs.RAST.CDS.125 and ERR2221127.contigs.RAST.CDS.121 | -
7-methyl-3-oxo-octanoyl-ACPNADP+ oxidoreductase | 7-methyl-3-oxo-octanoyl-ACP + proton + Nicotinamide adenine dinucleotide phosphate - reduced <-> 7-methyl-3-hydroxy-octanoyl-ACP + Nicotinamide adenine dinucleotide phosphate | cytoplasm | 1.1.1.100 | ERR2221127.contigs.RAST.CDS.214 or ERR2221127.contigs.RAST.CDS.122 | -
7-methyl-3-hydroxy-octanoyl-ACP hydro-lyase | 7-methyl-3-hydroxy-octanoyl-ACP -> 7-methyl-trans-oct-2-enoyl-ACP + Water | cytoplasm | 4.2.1.59 | - | -
7-methyl-trans-oct-2-enoyl-ACPNAD+ oxidoreductase (A-specific) | 7-methyl-trans-oct-2-enoyl-ACP + proton + Nicotinamide adenine dinucleotide - reduced -> 7-methyl-octanoyl-ACP + Nicotinamide adenine dinucleotide | cytoplasm | 1.3.1.9 | ERR2221127.contigs.RAST.CDS.115 | -
7-methyl-octanoyl-ACPmalonyl-[acyl-carrier-protein] C-acyltransferase (decarboxylating) | 7-methyl-octanoyl-ACP + proton + Malonyl-[acyl-carrier protein] -> 9-methyl-3-oxo-decanoyl-ACP + acyl carrier protein + Carbon dioxide | cytoplasm | 2.3.1.41 | ERR2221127.contigs.RAST.CDS.125 and ERR2221127.contigs.RAST.CDS.121 | -
9-methyl-3-oxo-decanoyl-ACPNADP+ oxidoreductase | 9-methyl-3-oxo-decanoyl-ACP + proton + Nicotinamide adenine dinucleotide phosphate - reduced <-> 9-methyl-3-hydroxy-decanoyl-ACP + Nicotinamide adenine dinucleotide phosphate | cytoplasm | 1.1.1.100 | ERR2221127.contigs.RAST.CDS.122 or ERR2221127.contigs.RAST.CDS.214 | -
9-methyl-3-hydroxy-decanoyl-ACP hydro-lyase | 9-methyl-3-hydroxy-decanoyl-ACP -> 9-methyl-trans-dec-2-enoyl-ACP + Water | cytoplasm | 4.2.1.59 | - | -
9-methyl-trans-dec-2-enoyl-ACPNAD+ oxidoreductase (A-specific) | 9-methyl-trans-dec-2-enoyl-ACP + proton + Nicotinamide adenine dinucleotide - reduced -> 9-methyl-decanoyl-ACP + Nicotinamide adenine dinucleotide | cytoplasm | 1.3.1.9 | ERR2221127.contigs.RAST.CDS.115 | -
9-methyl-decanoyl-ACPmalonyl-[acyl-carrier-protein] C-acyltransferase (decarboxylating) | 9-methyl-decanoyl-ACP + proton + Malonyl-[acyl-carrier protein] -> 11-methyl-3-oxo-dodecanoyl-ACP + acyl carrier protein + Carbon dioxide | cytoplasm | 2.3.1.41 | ERR2221127.contigs.RAST.CDS.121 and ERR2221127.contigs.RAST.CDS.125 | -
11-methyl-3-oxo-dodecanoyl-ACPNADP+ oxidoreductase | 11-methyl-3-oxo-dodecanoyl-ACP + proton + Nicotinamide adenine dinucleotide phosphate - reduced <-> 11-methyl-3-hydroxy-dodecanoyl-ACP + Nicotinamide adenine dinucleotide phosphate | cytoplasm | 1.1.1.100 | ERR2221127.contigs.RAST.CDS.122 or ERR2221127.contigs.RAST.CDS.214 | -
11-methyl-3-hydroxy-dodecanoyl-ACP hydro-lyase | 11-methyl-3-hydroxy-dodecanoyl-ACP -> 11-methyl-trans-dodec-2-enoyl-ACP + Water | cytoplasm | 4.2.1.59 | - | -
11-methyl-trans-dodec-2-enoyl-ACPNAD+ oxidoreductase (A-specific) | 11-methyl-trans-dodec-2-enoyl-ACP + proton + Nicotinamide adenine dinucleotide - reduced -> 11-methyl-dodecanoyl-ACP + Nicotinamide adenine dinucleotide | cytoplasm | 1.3.1.9 | ERR2221127.contigs.RAST.CDS.115 | -
11-methyl-dodecanoyl-ACPmalonyl-[acyl-carrier-protein] C-acyltransferase (decarboxylating) | 11-methyl-dodecanoyl-ACP + proton + Malonyl-[acyl-carrier protein] -> 13-methyl-3-oxo-tetra-decanoyl-ACP + acyl carrier protein + Carbon dioxide | cytoplasm | 2.3.1.41 | ERR2221127.contigs.RAST.CDS.125 and ERR2221127.contigs.RAST.CDS.121 | -
13-methyl-3-oxo-tetra-decanoyl-ACPNADP+ oxidoreductase | 13-methyl-3-oxo-tetra-decanoyl-ACP + proton + Nicotinamide adenine dinucleotide phosphate - reduced <-> 13-methyl-3-hydroxy-tetra-decanoyl-ACP + Nicotinamide adenine dinucleotide phosphate | cytoplasm | 1.1.1.100 | ERR2221127.contigs.RAST.CDS.214 or ERR2221127.contigs.RAST.CDS.122 | -
13-methyl-3-hydroxy-tetra-decanoyl-ACP hydro-lyase | 13-methyl-3-hydroxy-tetra-decanoyl-ACP -> 13-methyl-trans-tetra-dec-2-enoyl-ACP + Water | cytoplasm | 4.2.1.59 | - | -
13-methyl-trans-tetra-dec-2-enoyl-ACPNAD+ oxidoreductase (A-specific) | 13-methyl-trans-tetra-dec-2-enoyl-ACP + proton + Nicotinamide adenine dinucleotide - reduced -> 13-methyl-tetra-decanoyl-ACP + Nicotinamide adenine dinucleotide | cytoplasm | 1.3.1.9 | ERR2221127.contigs.RAST.CDS.115 | -
13-methyl-tetra-decanoyl-ACPmalonyl-[acyl-carrier-protein] C-acyltransferase (decarboxylating) | 13-methyl-tetra-decanoyl-ACP + proton + Malonyl-[acyl-carrier protein] -> 15-methyl-3-oxo-hexa-decanoyl-ACP + acyl carrier protein + Carbon dioxide | cytoplasm | 2.3.1.41 | ERR2221127.contigs.RAST.CDS.121 and ERR2221127.contigs.RAST.CDS.125 | -
15-methyl-3-oxo-hexa-decanoyl-ACPNADP+ oxidoreductase | 15-methyl-3-oxo-hexa-decanoyl-ACP + proton + Nicotinamide adenine dinucleotide phosphate - reduced <-> 15-methyl-3-hydroxy-hexa-decanoyl-ACP + Nicotinamide adenine dinucleotide phosphate | cytoplasm | 1.1.1.100 | ERR2221127.contigs.RAST.CDS.214 or ERR2221127.contigs.RAST.CDS.122 | -
15-methyl-3-hydroxy-hexa-decanoyl-ACP hydro-lyase | 15-methyl-3-hydroxy-hexa-decanoyl-ACP -> 15-methyl-trans-hexa-dec-2-enoyl-ACP + Water | cytoplasm | 4.2.1.59 | - | -
15-methyl-trans-hexa-dec-2-enoyl-ACPNAD+ oxidoreductase (A-specific) | 15-methyl-trans-hexa-dec-2-enoyl-ACP + proton + Nicotinamide adenine dinucleotide - reduced -> 15-methyl-hexa-decanoyl-ACP + Nicotinamide adenine dinucleotide | cytoplasm | 1.3.1.9 | ERR2221127.contigs.RAST.CDS.115 | -
4-methyl-3-oxo-hexanoyl-ACPmalonyl-[acyl-carrier-protein] C-acyltransferase (decarboxylating) | 2-methylbutanoyl-ACP,2-methylbutyryl-ACP + proton + Malonyl-[acyl-carrier protein] -> 4-methyl-3-oxo-hexanoyl-ACP + acyl carrier protein + Carbon dioxide | cytoplasm | 2.3.1.41 | ERR2221127.contigs.RAST.CDS.125 and ERR2221127.contigs.RAST.CDS.121 | -
4-methyl-3-oxo-hexanoyl-ACPNADP+ oxidoreductase | 4-methyl-3-oxo-hexanoyl-ACP + proton + Nicotinamide adenine dinucleotide phosphate - reduced <-> 4-methyl-3-hydroxy-hexanoyl-ACP + Nicotinamide adenine dinucleotide phosphate | cytoplasm | 1.1.1.100 | ERR2221127.contigs.RAST.CDS.122 or ERR2221127.contigs.RAST.CDS.214 | -
4-methyl-3-hydroxy-hexanoyl-ACP hydro-lyase | 4-methyl-3-hydroxy-hexanoyl-ACP -> 4-methyl-trans-hex-2-enoyl-ACP + Water | cytoplasm | 4.2.1.59 | - | -
4-methyl-trans-hex-2-enoyl-ACPNAD+ oxidoreductase (A-specific) | 4-methyl-trans-hex-2-enoyl-ACP + proton + Nicotinamide adenine dinucleotide - reduced -> 4-methyl-hexanoyl-ACP + Nicotinamide adenine dinucleotide | cytoplasm | 1.3.1.9 | ERR2221127.contigs.RAST.CDS.115 | -
4-methyl-hexanoyl-ACPmalonyl-[acyl-carrier-protein] C-acyltransferase (decarboxylating) | 4-methyl-hexanoyl-ACP + proton + Malonyl-[acyl-carrier protein] -> 6-methyl-3-oxo-octanoyl-ACP + acyl carrier protein + Carbon dioxide | cytoplasm | 2.3.1.41 | ERR2221127.contigs.RAST.CDS.125 and ERR2221127.contigs.RAST.CDS.121 | -
6-methyl-3-oxo-octanoyl-ACPNADP+ oxidoreductase | 6-methyl-3-oxo-octanoyl-ACP + proton + Nicotinamide adenine dinucleotide phosphate - reduced <-> 6-methyl-3-hydroxy-octanoyl-ACP + Nicotinamide adenine dinucleotide phosphate | cytoplasm | 1.1.1.100 | ERR2221127.contigs.RAST.CDS.122 or ERR2221127.contigs.RAST.CDS.214 | -
6-methyl-3-hydroxy-octanoyl-ACP hydro-lyase | 6-methyl-3-hydroxy-octanoyl-ACP -> 6-methyl-trans-oct-2-enoyl-ACP + Water | cytoplasm | 4.2.1.59 | - | -
6-methyl-trans-oct-2-enoyl-ACPNAD+ oxidoreductase (A-specific) | 6-methyl-trans-oct-2-enoyl-ACP + proton + Nicotinamide adenine dinucleotide - reduced -> 6-methyl-octanoyl-ACP + Nicotinamide adenine dinucleotide | cytoplasm | 1.3.1.9 | ERR2221127.contigs.RAST.CDS.115 | -
6-methyl-octanoyl-ACPmalonyl-[acyl-carrier-protein] C-acyltransferase (decarboxylating) | 6-methyl-octanoyl-ACP + proton + Malonyl-[acyl-carrier protein] -> 8-methyl-3-oxo-decanoyl-ACP + acyl carrier protein + Carbon dioxide | cytoplasm | 2.3.1.41 | ERR2221127.contigs.RAST.CDS.121 and ERR2221127.contigs.RAST.CDS.125 | -
8-methyl-3-oxo-decanoyl-ACPNADP+ oxidoreductase | 8-methyl-3-oxo-decanoyl-ACP + proton + Nicotinamide adenine dinucleotide phosphate - reduced <-> 8-methyl-3-hydroxy-decanoyl-ACP + Nicotinamide adenine dinucleotide phosphate | cytoplasm | 1.1.1.100 | ERR2221127.contigs.RAST.CDS.122 or ERR2221127.contigs.RAST.CDS.214 | -
8-methyl-3-hydroxy-decanoyl-ACP hydro-lyase | 8-methyl-3-hydroxy-decanoyl-ACP -> 8-methyl-trans-dec-2-enoyl-ACP + Water | cytoplasm | 4.2.1.59 | - | -
8-methyl-trans-dec-2-enoyl-ACPNAD+ oxidoreductase (A-specific) | 8-methyl-trans-dec-2-enoyl-ACP + proton + Nicotinamide adenine dinucleotide - reduced -> 8-methyl-decanoyl-ACP + Nicotinamide adenine dinucleotide | cytoplasm | 1.3.1.9 | ERR2221127.contigs.RAST.CDS.115 | -
8-methyl-decanoyl-ACPmalonyl-[acyl-carrier-protein] C-acyltransferase (decarboxylating) | 8-methyl-decanoyl-ACP + proton + Malonyl-[acyl-carrier protein] -> 10-methyl-3-oxo-dodecanoyl-ACP + acyl carrier protein + Carbon dioxide | cytoplasm | 2.3.1.41 | ERR2221127.contigs.RAST.CDS.121 and ERR2221127.contigs.RAST.CDS.125 | -
10-methyl-3-oxo-dodecanoyl-ACPNADP+ oxidoreductase | 10-methyl-3-oxo-dodecanoyl-ACP + proton + Nicotinamide adenine dinucleotide phosphate - reduced <-> 10-methyl-3-hydroxy-dodecanoyl-ACP + Nicotinamide adenine dinucleotide phosphate | cytoplasm | 1.1.1.100 | ERR2221127.contigs.RAST.CDS.122 or ERR2221127.contigs.RAST.CDS.214 | -
10-methyl-3-hydroxy-dodecanoyl-ACP hydro-lyase | 10-methyl-3-hydroxy-dodecanoyl-ACP -> 10-methyl-trans-dodec-2-enoyl-ACP + Water | cytoplasm | 4.2.1.59 | - | -
10-methyl-trans-dodec-2-enoyl-ACPNAD+ oxidoreductase (A-specific) | 10-methyl-trans-dodec-2-enoyl-ACP + proton + Nicotinamide adenine dinucleotide - reduced -> 10-methyl-dodecanoyl-ACP + Nicotinamide adenine dinucleotide | cytoplasm | 1.3.1.9 | ERR2221127.contigs.RAST.CDS.115 | -
10-methyl-dodecanoyl-ACPmalonyl-[acyl-carrier-protein] C-acyltransferase (decarboxylating) | 10-methyl-dodecanoyl-ACP + proton + Malonyl-[acyl-carrier protein] -> 12-methyl-3-oxo-tetra-decanoyl-ACP + acyl carrier protein + Carbon dioxide | cytoplasm | 2.3.1.41 | ERR2221127.contigs.RAST.CDS.121 and ERR2221127.contigs.RAST.CDS.125 | -
12-methyl-3-oxo-tetra-decanoyl-ACPNADP+ oxidoreductase | 12-methyl-3-oxo-tetra-decanoyl-ACP + proton + Nicotinamide adenine dinucleotide phosphate - reduced <-> 12-methyl-3-hydroxy-tetra-decanoyl-ACP + Nicotinamide adenine dinucleotide phosphate | cytoplasm | 1.1.1.100 | ERR2221127.contigs.RAST.CDS.122 or ERR2221127.contigs.RAST.CDS.214 | -
12-methyl-3-hydroxy-tetra-decanoyl-ACP hydro-lyase | 12-methyl-3-hydroxy-tetra-decanoyl-ACP -> 12-methyl-trans-tetra-dec-2-enoyl-ACP + Water | cytoplasm | 4.2.1.59 | - | -
12-methyl-trans-tetra-dec-2-enoyl-ACPNAD+ oxidoreductase (A-specific) | 12-methyl-trans-tetra-dec-2-enoyl-ACP + proton + Nicotinamide adenine dinucleotide - reduced -> 12-methyl-tetra-decanoyl-ACP + Nicotinamide adenine dinucleotide | cytoplasm | 1.3.1.9 | ERR2221127.contigs.RAST.CDS.115 | -
12-methyl-tetra-decanoyl-ACPmalonyl-[acyl-carrier-protein] C-acyltransferase (decarboxylating) | 12-methyl-tetra-decanoyl-ACP + proton + Malonyl-[acyl-carrier protein] -> 14-methyl-3-oxo-hexa-decanoyl-ACP + acyl carrier protein + Carbon dioxide | cytoplasm | 2.3.1.41 | ERR2221127.contigs.RAST.CDS.125 and ERR2221127.contigs.RAST.CDS.121 | -
14-methyl-3-oxo-hexa-decanoyl-ACPNADP+ oxidoreductase | 14-methyl-3-oxo-hexa-decanoyl-ACP + proton + Nicotinamide adenine dinucleotide phosphate - reduced <-> 14-methyl-3-hydroxy-hexa-decanoyl-ACP + Nicotinamide adenine dinucleotide phosphate | cytoplasm | 1.1.1.100 | ERR2221127.contigs.RAST.CDS.122 or ERR2221127.contigs.RAST.CDS.214 | -
14-methyl-3-hydroxy-hexa-decanoyl-ACP hydro-lyase | 14-methyl-3-hydroxy-hexa-decanoyl-ACP -> 14-methyl-trans-hexa-dec-2-enoyl-ACP + Water | cytoplasm | 4.2.1.59 | - | -
14-methyl-trans-hexa-dec-2-enoyl-ACPNAD+ oxidoreductase (A-specific) | 14-methyl-trans-hexa-dec-2-enoyl-ACP + proton + Nicotinamide adenine dinucleotide - reduced -> 14-methyl-hexa-decanoyl-ACP + Nicotinamide adenine dinucleotide | cytoplasm | 1.3.1.9 | ERR2221127.contigs.RAST.CDS.115 | -
10-methyl-trans-undec-2-enoyl-ACPNAD+ oxidoreductase (A-specific) | 10-methyl-trans-undec-2-enoyl-ACP + proton + Nicotinamide adenine dinucleotide - reduced -> 10-methyl-undecanoyl-ACP + Nicotinamide adenine dinucleotide | cytoplasm | 1.3.1.9 | ERR2221127.contigs.RAST.CDS.115 | -
10-methyl-undecanoyl-ACPmalonyl-[acyl-carrier-protein] C-acyltransferase (decarboxylating) | 10-methyl-undecanoyl-ACP + proton + Malonyl-[acyl-carrier protein] -> 12-methyl-3-oxo-tridecanoyl-ACP + acyl carrier protein + Carbon dioxide | cytoplasm | 2.3.1.41 | ERR2221127.contigs.RAST.CDS.121 and ERR2221127.contigs.RAST.CDS.125 | -
12-methyl-3-oxo-tridecanoyl-ACPNADP+ oxidoreductase | 12-methyl-3-oxo-tridecanoyl-ACP + proton + Nicotinamide adenine dinucleotide phosphate - reduced <-> 12-methyl-3-hydroxy-tridecanoyl-ACP + Nicotinamide adenine dinucleotide phosphate | cytoplasm | 1.1.1.100 | ERR2221127.contigs.RAST.CDS.122 or ERR2221127.contigs.RAST.CDS.214 | -
12-methyl-trans-tridec-2-enoyl-ACPNAD+ oxidoreductase (A-specific) | 12-methyl-trans-tridec-2-enoyl-ACP + proton + Nicotinamide adenine dinucleotide - reduced -> 12-methyl-tridecanoyl-ACP + Nicotinamide adenine dinucleotide | cytoplasm | 1.3.1.9 | ERR2221127.contigs.RAST.CDS.115 | -
12-methyl-tridecanoyl-ACPmalonyl-[acyl-carrier-protein] C-acyltransferase (decarboxylating) | 12-methyl-tridecanoyl-ACP + proton + Malonyl-[acyl-carrier protein] -> 14-methyl-3-oxo-pentadecanoyl-ACP + acyl carrier protein + Carbon dioxide | cytoplasm | 2.3.1.41 | ERR2221127.contigs.RAST.CDS.125 and ERR2221127.contigs.RAST.CDS.121 | -
14-methyl-3-oxo-pentadecanoyl-ACPNADP+ oxidoreductase | 14-methyl-3-oxo-pentadecanoyl-ACP + proton + Nicotinamide adenine dinucleotide phosphate - reduced <-> 14-methyl-3-hydroxy-pentadecanoyl-ACP + Nicotinamide adenine dinucleotide phosphate | cytoplasm | 1.1.1.100 | ERR2221127.contigs.RAST.CDS.122 or ERR2221127.contigs.RAST.CDS.214 | -
14-methyl-trans-pentadec-2-enoyl-ACPNAD+ oxidoreductase (A-specific) | 14-methyl-trans-pentadec-2-enoyl-ACP + proton + Nicotinamide adenine dinucleotide - reduced -> 14-methyl-pentadecanoyl-ACP + Nicotinamide adenine dinucleotide | cytoplasm | 1.3.1.9 | ERR2221127.contigs.RAST.CDS.115 | -
4-methyl-trans-pent-2-enoyl-ACPNAD+ oxidoreductase (A-specific) | 4-methyl-trans-pent-2-enoyl-ACP + proton + Nicotinamide adenine dinucleotide - reduced -> 4-methyl-pentanoyl-ACP + Nicotinamide adenine dinucleotide | cytoplasm | 1.3.1.9 | ERR2221127.contigs.RAST.CDS.115 | -
4-methyl-pentanoyl-ACPmalonyl-[acyl-carrier-protein] C-acyltransferase (decarboxylating) | 4-methyl-pentanoyl-ACP + proton + Malonyl-[acyl-carrier protein] -> 6-methyl-3-oxo-heptanoyl-ACP + acyl carrier protein + Carbon dioxide | cytoplasm | 2.3.1.41 | ERR2221127.contigs.RAST.CDS.121 and ERR2221127.contigs.RAST.CDS.125 | -
6-methyl-3-oxo-heptanoyl-ACPNADP+ oxidoreductase | 6-methyl-3-oxo-heptanoyl-ACP + proton + Nicotinamide adenine dinucleotide phosphate - reduced <-> 6-methyl-3-hydroxy-heptanoyl-ACP + Nicotinamide adenine dinucleotide phosphate | cytoplasm | 1.1.1.100 | ERR2221127.contigs.RAST.CDS.214 or ERR2221127.contigs.RAST.CDS.122 | -
6-methyl-trans-hept-2-enoyl-ACPNAD+ oxidoreductase (A-specific) | 6-methyl-trans-hept-2-enoyl-ACP + proton + Nicotinamide adenine dinucleotide - reduced -> 6-methyl-heptanoyl-ACP + Nicotinamide adenine dinucleotide | cytoplasm | 1.3.1.9 | ERR2221127.contigs.RAST.CDS.115 | -
6-methyl-heptanoyl-ACPmalonyl-[acyl-carrier-protein] C-acyltransferase (decarboxylating) | 6-methyl-heptanoyl-ACP + proton + Malonyl-[acyl-carrier protein] -> 8-methyl-3-oxo-nonanoyl-ACP + acyl carrier protein + Carbon dioxide | cytoplasm | 2.3.1.41 | ERR2221127.contigs.RAST.CDS.125 and ERR2221127.contigs.RAST.CDS.121 | -
8-methyl-3-oxo-nonanoyl-ACPNADP+ oxidoreductase | 8-methyl-3-oxo-nonanoyl-ACP + proton + Nicotinamide adenine dinucleotide phosphate - reduced <-> 8-methyl-3-hydroxy-nonanoyl-ACP + Nicotinamide adenine dinucleotide phosphate | cytoplasm | 1.1.1.100 | ERR2221127.contigs.RAST.CDS.122 or ERR2221127.contigs.RAST.CDS.214 | -
8-methyl-trans-non-2-enoyl-ACPNAD+ oxidoreductase (A-specific) | 8-methyl-trans-non-2-enoyl-ACP + proton + Nicotinamide adenine dinucleotide - reduced -> 8-methyl-nonanoyl-ACP + Nicotinamide adenine dinucleotide | cytoplasm | 1.3.1.9 | ERR2221127.contigs.RAST.CDS.115 | -
8-methyl-nonanoyl-ACPmalonyl-[acyl-carrier-protein] C-acyltransferase (decarboxylating) | 8-methyl-nonanoyl-ACP + proton + Malonyl-[acyl-carrier protein] -> 10-methyl-3-oxo-undecanoyl-ACP + acyl carrier protein + Carbon dioxide | cytoplasm | 2.3.1.41 | ERR2221127.contigs.RAST.CDS.125 and ERR2221127.contigs.RAST.CDS.121 | -
10-methyl-3-oxo-undecanoyl-ACPNADP+ oxidoreductase | 10-methyl-3-oxo-undecanoyl-ACP + proton + Nicotinamide adenine dinucleotide phosphate - reduced <-> 10-methyl-3-hydroxy-undecanoyl-ACP + Nicotinamide adenine dinucleotide phosphate | cytoplasm | 1.1.1.100 | ERR2221127.contigs.RAST.CDS.214 or ERR2221127.contigs.RAST.CDS.122 | -
3-hydroxyacyl-CoA dehydrogenase (acetoacetyl-CoA) | Acetoacetyl-CoA + proton + Nicotinamide adenine dinucleotide - reduced <-> (S)-3-hydroxybutanoyl-CoA(4-) + Nicotinamide adenine dinucleotide | cytoplasm | 1.1.1.35 | ERR2221127.contigs.RAST.CDS.238 and unknown gene | -
3-hydroxyacyl-CoA dehydrogenase (3-oxohexanoyl-CoA) | 3-Oxohexanoyl-CoA + proton + Nicotinamide adenine dinucleotide - reduced <-> (S)-3-Hydroxyhexanoyl-CoA + Nicotinamide adenine dinucleotide | cytoplasm | 1.1.1.35 | ERR2221127.contigs.RAST.CDS.238 and unknown gene | -
3-hydroxyacyl-CoA dehydrogenase (3-oxooctanoyl-CoA) | 3-Oxooctanoyl-CoA + proton + Nicotinamide adenine dinucleotide - reduced <-> (S)-3-Hydroxyoctanoyl-CoA + Nicotinamide adenine dinucleotide | cytoplasm | 1.1.1.35 | ERR2221127.contigs.RAST.CDS.238 and unknown gene | -
3-hydroxyacyl-CoA dehydrogenase (3-oxodecanoyl-CoA) | 3-Oxodecanoyl-CoA + proton + Nicotinamide adenine dinucleotide - reduced <-> (S)-3-Hydroxydecanoyl-CoA + Nicotinamide adenine dinucleotide | cytoplasm | 1.1.1.35 | ERR2221127.contigs.RAST.CDS.238 and unknown gene | -
3-hydroxyacyl-CoA dehydrogenase (3-oxododecanoyl-CoA) | 3-Oxododecanoyl-CoA + proton + Nicotinamide adenine dinucleotide - reduced <-> (S)-3-Hydroxydodecanoyl-CoA + Nicotinamide adenine dinucleotide | cytoplasm | 1.1.1.35 | unknown gene and ERR2221127.contigs.RAST.CDS.238 | -
3-hydroxyacyl-CoA dehydrogenase (3-oxotetradecanoyl-CoA) | 3-Oxotetradecanoyl-CoA + proton + Nicotinamide adenine dinucleotide - reduced <-> (S)-3-Hydroxytetradecanoyl-CoA + Nicotinamide adenine dinucleotide | cytoplasm | 1.1.1.35 | ERR2221127.contigs.RAST.CDS.238 and unknown gene | -
3-hydroxyacyl-CoA dehydrogenase (3-oxohexadecanoyl-CoA) | 3-oxopalmitoyl-CoA(4-) + proton + Nicotinamide adenine dinucleotide - reduced <-> (S)-3-Hydroxyhexadecanoyl-CoA + Nicotinamide adenine dinucleotide | cytoplasm | 1.1.1.35 | ERR2221127.contigs.RAST.CDS.238 and unknown gene | -
3-hydroxyacyl-CoA dehydrogenase (2-Methylacetoacetyl-CoA) | (2S,3S)-3-hydroxy-2-methylbutanoyl-CoA(4-) + Nicotinamide adenine dinucleotide <-> 2-methylacetoacetyl-CoA(4-) + proton + Nicotinamide adenine dinucleotide - reduced | cytoplasm | 1.1.1.35 | unknown gene and ERR2221127.contigs.RAST.CDS.238 | -
3-hydroxyadipyl-CoA dehydrogenase (NADH) | (3S)-3-Hydroxyadipyl-CoA + Nicotinamide adenine dinucleotide -> proton + Nicotinamide adenine dinucleotide - reduced + 3-Oxoadipyl-CoA | cytoplasm | 1.1.1.35 | ERR2221127.contigs.RAST.CDS.238 and unknown gene | -
beta-ketoacyl-ACP synthase | Acetyl-ACP + proton + Malonyl-[acyl-carrier protein] -> acyl carrier protein + Acetoacetyl-ACP + Carbon dioxide | cytoplasm | 2.3.1.41 | ERR2221127.contigs.RAST.CDS.125 and ERR2221127.contigs.RAST.CDS.121 | -
3-oxoacyl-[acyl-carrier-protein] reductase (n-C4:0) | Acetoacetyl-ACP + proton + Nicotinamide adenine dinucleotide phosphate - reduced <-> (3R)-3-Hydroxyacyl-[acyl-carrier protein] + Nicotinamide adenine dinucleotide phosphate | cytoplasm | 1.1.1.100 | ERR2221127.contigs.RAST.CDS.214 or ERR2221127.contigs.RAST.CDS.122 | -
3-hydroxyacyl-[acyl-carrier-protein] dehydratase (n-C4:0) | (3R)-3-Hydroxyacyl-[acyl-carrier protein] -> But-2-enoyl-[acyl-carrier protein] + Water | cytoplasm | 4.2.1.59 | - | -
enoyl-[acyl-carrier-protein] reductase (NADH) (n-C4:0) | But-2-enoyl-[acyl-carrier protein] + proton + Nicotinamide adenine dinucleotide - reduced -> Butyryl-ACP (n-C4:0ACP) + Nicotinamide adenine dinucleotide | cytoplasm | 1.3.1.9 | ERR2221127.contigs.RAST.CDS.115 | -
3-oxoacyl-[acyl-carrier-protein] synthase (n-C6:0) | Butyryl-ACP (n-C4:0ACP) + proton + Malonyl-[acyl-carrier protein] -> 3-Oxohexanoyl-[acyl-carrier protein] + acyl carrier protein + Carbon dioxide | cytoplasm | 2.3.1.41 | ERR2221127.contigs.RAST.CDS.125 and ERR2221127.contigs.RAST.CDS.121 | -
3-oxoacyl-[acyl-carrier-protein] reductase (n-C6:0) | 3-Oxohexanoyl-[acyl-carrier protein] + proton + Nicotinamide adenine dinucleotide phosphate - reduced <-> (R)-3-Hydroxyhexanoyl-[acyl-carrier protein] + Nicotinamide adenine dinucleotide phosphate | cytoplasm | 1.1.1.100 | ERR2221127.contigs.RAST.CDS.122 or ERR2221127.contigs.RAST.CDS.214 | -
3-hydroxyacyl-[acyl-carrier-protein] dehydratase (n-C6:0) | (R)-3-Hydroxyhexanoyl-[acyl-carrier protein] -> Water + trans-Hex-2-enoyl-[acyl-carrier protein] | cytoplasm | 4.2.1.59 | - | -
enoyl-[acyl-carrier-protein] reductase (NADH) (n-C6:0) | proton + Nicotinamide adenine dinucleotide - reduced + trans-Hex-2-enoyl-[acyl-carrier protein] -> Hexanoyl-ACP (n-C6:0ACP) + Nicotinamide adenine dinucleotide | cytoplasm | 1.3.1.9 | ERR2221127.contigs.RAST.CDS.115 | -
3-oxoacyl-[acyl-carrier-protein] synthase (n-C8:0) | proton + Hexanoyl-ACP (n-C6:0ACP) + Malonyl-[acyl-carrier protein] -> 3-Oxooctanoyl-[acyl-carrier protein] + acyl carrier protein + Carbon dioxide | cytoplasm | 2.3.1.41 | ERR2221127.contigs.RAST.CDS.125 and ERR2221127.contigs.RAST.CDS.121 | -
3-oxoacyl-[acyl-carrier-protein] reductase (n-C8:0) | 3-Oxooctanoyl-[acyl-carrier protein] + proton + Nicotinamide adenine dinucleotide phosphate - reduced <-> (R)-3-Hydroxyoctanoyl-[acyl-carrier protein] + Nicotinamide adenine dinucleotide phosphate | cytoplasm | 1.1.1.100 | ERR2221127.contigs.RAST.CDS.214 or ERR2221127.contigs.RAST.CDS.122 | -
3-hydroxyacyl-[acyl-carrier-protein] dehydratase (n-C8:0) | (R)-3-Hydroxyoctanoyl-[acyl-carrier protein] -> Water + trans-Oct-2-enoyl-[acyl-carrier protein] | cytoplasm | 4.2.1.59 | - | -
enoyl-[acyl-carrier-protein] reductase (NADH) (n-C8:0) | proton + Nicotinamide adenine dinucleotide - reduced + trans-Oct-2-enoyl-[acyl-carrier protein] -> Nicotinamide adenine dinucleotide + Octanoyl-ACP (n-C8:0ACP) | cytoplasm | 1.3.1.9 | ERR2221127.contigs.RAST.CDS.115 | -
3-oxoacyl-[acyl-carrier-protein] synthase (n-C10:0) | proton + Malonyl-[acyl-carrier protein] + Octanoyl-ACP (n-C8:0ACP) -> 3-Oxodecanoyl-[acyl-carrier protein] + acyl carrier protein + Carbon dioxide | cytoplasm | 2.3.1.41 | ERR2221127.contigs.RAST.CDS.121 and ERR2221127.contigs.RAST.CDS.125 | -
3-oxoacyl-[acyl-carrier-protein] reductase (n-C10:0) | 3-Oxodecanoyl-[acyl-carrier protein] + proton + Nicotinamide adenine dinucleotide phosphate - reduced <-> (R)-3-Hydroxydecanoyl-[acyl-carrier protein] + Nicotinamide adenine dinucleotide phosphate | cytoplasm | 1.1.1.100 | ERR2221127.contigs.RAST.CDS.122 or ERR2221127.contigs.RAST.CDS.214 | -
3-hydroxyacyl-[acyl-carrier-protein] dehydratase (n-C10:0) | (R)-3-Hydroxydecanoyl-[acyl-carrier protein] -> Water + trans-Dec-2-enoyl-[acyl-carrier protein] | cytoplasm | 4.2.1.59 | - | -
enoyl-[acyl-carrier-protein] reductase (NADH) (n-C10:0) | proton + Nicotinamide adenine dinucleotide - reduced + trans-Dec-2-enoyl-[acyl-carrier protein] -> Decanoyl-ACP (n-C10:0ACP) + Nicotinamide adenine dinucleotide | cytoplasm | 1.3.1.9 | ERR2221127.contigs.RAST.CDS.115 | -
3-oxoacyl-[acyl-carrier-protein] synthase (n-C12:0) | Decanoyl-ACP (n-C10:0ACP) + proton + Malonyl-[acyl-carrier protein] -> 3-Oxododecanoyl-[acyl-carrier protein] + acyl carrier protein + Carbon dioxide | cytoplasm | 2.3.1.41 | ERR2221127.contigs.RAST.CDS.121 and ERR2221127.contigs.RAST.CDS.125 | -
3-oxoacyl-[acyl-carrier-protein] reductase (n-C12:0) | 3-Oxododecanoyl-[acyl-carrier protein] + proton + Nicotinamide adenine dinucleotide phosphate - reduced <-> (R)-3-Hydroxydodecanoyl-[acyl-carrier protein] + Nicotinamide adenine dinucleotide phosphate | cytoplasm | 1.1.1.100 | ERR2221127.contigs.RAST.CDS.122 or ERR2221127.contigs.RAST.CDS.214 | -
3-hydroxyacyl-[acyl-carrier-protein] dehydratase (n-C12:0) | (R)-3-Hydroxydodecanoyl-[acyl-carrier protein] -> Water + trans-Dodec-2-enoyl-[acyl-carrier protein] | cytoplasm | 4.2.1.59 | - | -
enoyl-[acyl-carrier-protein] reductase (NADH) (n-C12:0) | proton + Nicotinamide adenine dinucleotide - reduced + trans-Dodec-2-enoyl-[acyl-carrier protein] -> Dodecanoyl-ACP (n-C12:0ACP) + Nicotinamide adenine dinucleotide | cytoplasm | 1.3.1.9 | ERR2221127.contigs.RAST.CDS.115 | -
3-oxoacyl-[acyl-carrier-protein] synthase (n-C14:0) | Dodecanoyl-ACP (n-C12:0ACP) + proton + Malonyl-[acyl-carrier protein] -> 3-Oxotetradecanoyl-[acyl-carrier protein] + acyl carrier protein + Carbon dioxide | cytoplasm | 2.3.1.41 | ERR2221127.contigs.RAST.CDS.125 and ERR2221127.contigs.RAST.CDS.121 | -
3-oxoacyl-[acyl-carrier-protein] reductase (n-C14:0) | 3-Oxotetradecanoyl-[acyl-carrier protein] + proton + Nicotinamide adenine dinucleotide phosphate - reduced <-> (R)-3-Hydroxytetradecanoyl-[acyl-carrier protein] + Nicotinamide adenine dinucleotide phosphate | cytoplasm | 1.1.1.100 | ERR2221127.contigs.RAST.CDS.214 or ERR2221127.contigs.RAST.CDS.122 | -
3-hydroxyacyl-[acyl-carrier-protein] dehydratase (n-C14:0) | (R)-3-Hydroxytetradecanoyl-[acyl-carrier protein] -> Water + trans-Tetradec-2-enoyl-[acyl-carrier protein] | cytoplasm | 4.2.1.59 | - | -
enoyl-[acyl-carrier-protein] reductase (NADH) (n-C14:0) | proton + Nicotinamide adenine dinucleotide - reduced + trans-Tetradec-2-enoyl-[acyl-carrier protein] -> Myristoyl-ACP (n-C14:0ACP) + Nicotinamide adenine dinucleotide | cytoplasm | 1.3.1.9 | ERR2221127.contigs.RAST.CDS.115 | -
3-oxoacyl-[acyl-carrier-protein] synthase (n-C16:0) | proton + Malonyl-[acyl-carrier protein] + Myristoyl-ACP (n-C14:0ACP) -> 3-Oxohexadecanoyl-[acyl-carrier protein] + acyl carrier protein + Carbon dioxide | cytoplasm | 2.3.1.41 | ERR2221127.contigs.RAST.CDS.125 and ERR2221127.contigs.RAST.CDS.121 | -
3-oxoacyl-[acyl-carrier-protein] reductase (n-C16:0) | 3-Oxohexadecanoyl-[acyl-carrier protein] + proton + Nicotinamide adenine dinucleotide phosphate - reduced <-> R-3-hydroxypalmitoyl-[acyl-carrier protein] + Nicotinamide adenine dinucleotide phosphate | cytoplasm | 1.1.1.100 | ERR2221127.contigs.RAST.CDS.214 or ERR2221127.contigs.RAST.CDS.122 | -
3-hydroxyacyl-[acyl-carrier-protein] dehydratase (n-C16:0) | R-3-hydroxypalmitoyl-[acyl-carrier protein] -> Water + trans-Hexadec-2-enoyl-[acyl-carrier protein] | cytoplasm | 4.2.1.59 | - | -
enoyl-[acyl-carrier-protein] reductase (NADH) (n-C16:0) | proton + Nicotinamide adenine dinucleotide - reduced + trans-Hexadec-2-enoyl-[acyl-carrier protein] -> Nicotinamide adenine dinucleotide + Palmitoyl-ACP (n-C16:0ACP) | cytoplasm | 1.3.1.9 | ERR2221127.contigs.RAST.CDS.115 | -
3-oxoacyl-[acyl-carrier-protein] synthase (n-C18:0) | proton + Malonyl-[acyl-carrier protein] + Palmitoyl-ACP (n-C16:0ACP) -> 3-Oxooctadecanoyl-[acyl-carrier protein] + acyl carrier protein + Carbon dioxide | cytoplasm | 2.3.1.41 | ERR2221127.contigs.RAST.CDS.121 and ERR2221127.contigs.RAST.CDS.125 | -
3-oxoacyl-[acyl-carrier-protein] reductase (n-C18:0) | 3-Oxooctadecanoyl-[acyl-carrier protein] + proton + Nicotinamide adenine dinucleotide phosphate - reduced <-> (R)-3-Hydroxyoctadecanoyl-[acyl-carrier protein] + Nicotinamide adenine dinucleotide phosphate | cytoplasm | 1.1.1.100 | ERR2221127.contigs.RAST.CDS.214 or ERR2221127.contigs.RAST.CDS.122 | -
3-hydroxyacyl-[acyl-carrier-protein] dehydratase (n-C18:0) | (R)-3-Hydroxyoctadecanoyl-[acyl-carrier protein] -> Water + trans-octadec-2-enoyl-[acyl-carrier protein] | cytoplasm | 4.2.1.59 | - | -
enoyl-[acyl-carrier-protein] reductase (NADH) (n-C18:0) | proton + Nicotinamide adenine dinucleotide - reduced + trans-octadec-2-enoyl-[acyl-carrier protein] -> Nicotinamide adenine dinucleotide + Octadecanoyl-ACP (n-C18:0ACP) | cytoplasm | 1.3.1.9 | ERR2221127.contigs.RAST.CDS.115 | -

Genes: ERR2221127.contigs.RAST.CDS.122, ERR2221127.contigs.RAST.CDS.214, ERR2221127.contigs.RAST.CDS.121, ERR2221127.contigs.RAST.CDS.125, ERR2221127.contigs.RAST.CDS.115, ERR2221127.contigs.RAST.CDS.238

Subsystem: Fatty acid synthesis